D-Glutamine and D-glutamate metabolism in Limosilactobacillus reuteri
Subsystem of Lactobacillus reuteri strain 484_32 (Tjmoutinho/Lactobacillus), a genome-scale metabolic model of Limosilactobacillus reuteri. It holds 4 reactions and 5 genes.
The model file names no subsystems; reactions are grouped by the subsystem or pathway that their identifiers have in BiGG, VMH, KEGG or MetaCyc, so a group may be only a fragment of its pathway.

reaction | equation | compartment | EC | gene rule | PMID
rxn00193_c: glutamate racemase | L-Glutamate ⇌ D-Glutamate | cytosol | 5.1.1.3 | 1598_._176_._peg_._2498 or (1598_._176_._peg_._150 or 1598_._176_._peg_._983) | -
rxn01157_c: D-glutamate hydro-lyase (cyclizing; 5-oxo-D-proline-forming) | D-Glutamate ⇌ H2O + 5-Oxo-D-proline | cytosol | 4.2.1.48 | 1598_._176_._peg_._2046 | -
rxn02008_c: UDP-N-acetylmuramoyl-L-alanine:D-glutamate ligase(ADP-forming) | ATP + D-Glutamate + UDP-N-acetylmuramoyl-L-alanine → ADP + Phosphate + H+ + UDP-N-acetylmuramoyl-L-alanyl-D-glutamate | cytosol | 6.3.2.9 | 1598_._176_._peg_._2126 | -
rxn02286_c: UDP-N-acetylmuramate:L-alanine ligase (ADP-forming) | ATP + L-Alanine + UDP-MurNAc → ADP + Phosphate + H+ + UDP-N-acetylmuramoyl-L-alanine | cytosol | 6.3.2.8 | - | -